A KEGG organism pathway
Organism: Lactobacillus acidophilus NCFM (Prokaryotes > Bacteria > Bacilli > Lactobacillus)
The steps and any description are KEGG's general ones. This genome's genes are matched to them by orthology.

Reactions:
- Dihydropteroate => Dihydrofolate. ATP + Dihydropteroate + L-Glutamate <=> ADP + Orthophosphate + Dihydrofolate (R02237, EC 6.3.2.12, 6.3.2.17). Catalysed by dihydrofolate synthase / folylpolyglutamate synthase: folC (LBA0795).
- Dihydrofolate <=> Tetrahydrofolate. Tetrahydrofolate + NAD+ <=> Dihydrofolate + NADH + H+ (R00936, EC 1.5.1.3). Catalysed by dihydrofolate reductase: dfrA (LBA0902).
- Dihydrofolate <=> Tetrahydrofolate. Tetrahydrofolate + NADP+ <=> Dihydrofolate + NADPH + H+ (R00939, EC 1.5.1.3). Catalysed by dihydrofolate reductase: dfrA.
- Dihydrofolate <=> Folate. Dihydrofolate + NAD+ <=> Folate + NADH + H+ (R02235, EC 1.5.1.3). Catalysed by dihydrofolate reductase: dfrA.
- Folate => Tetrahydrofolate. Tetrahydrofolate + 2 NAD+ <=> Folate + 2 NADH + 2 H+ (R00937, EC 1.5.1.3). Catalysed by dihydrofolate reductase: dfrA.
- Tetrahydrofolate <=> THF-L-glutamate. ATP + Tetrahydrofolate + L-Glutamate <=> ADP + Orthophosphate + THF-L-glutamate (R00942, EC 6.3.2.17). Catalysed by dihydrofolate synthase / folylpolyglutamate synthase: folC.
- Folate => Tetrahydrofolate. Tetrahydrofolate + 2 NADP+ <=> Folate + 2 NADPH + 2 H+ (R00940, EC 1.5.1.3). Catalysed by dihydrofolate reductase: dfrA.
- Dihydrofolate <=> Folate. Dihydrofolate + NADP+ <=> Folate + NADPH + H+ (R02236, EC 1.5.1.3). Catalysed by dihydrofolate reductase: dfrA.
- 7,8-Dihydrobiopterin => Tetrahydrobiopterin. Tetrahydrobiopterin + NADP+ <=> 7,8-Dihydrobiopterin + NADPH + H+ (R11765, EC 1.5.1.3). Catalysed by dihydrofolate reductase: dfrA.
- THF-polyglutamate <=> THF-polyglutamate. ATP + THF-polyglutamate(n) + L-Glutamate <=> ADP + Orthophosphate + THF-polyglutamate(n+1) (R04241, EC 6.3.2.17). Catalysed by dihydrofolate synthase / folylpolyglutamate synthase: folC.

This pathway is Folate biosynthesis - Lactobacillus acidophilus NCFM.
KEGG pathway lac00790
Class: Metabolism > Metabolism of cofactors and vitamins
